One subsystem of AGORA2 Bifidobacterium longum longum BBMN68, a genome-scale metabolic model of Bifidobacterium longum longum BBMN68, version 2.01: 12 reactions and 11 genes.

1. ATP phosphoribosyltransferase, EC 2.4.2.17
   ATP + 5-Phospho-alpha-D-ribose 1-diphosphate => Diphosphate + 1-(5-Phosphoribosyl)-ATP  (cytosol)
   Genes: 890402.3.479_1.peg

2. phosphoribosyl-ATP pyrophosphatase, EC 3.6.1.31
   H2O + 1-(5-Phosphoribosyl)-ATP => H+ + Diphosphate + 1-(5-Phosphoribosyl)-AMP  (cytosol)
   Genes: 890402.3.480_4.peg

3. phosphoribosyl-AMP cyclohydrolase, EC 3.5.4.19
   H2O + 1-(5-Phosphoribosyl)-AMP => 1-(5-Phosphoribosyl)-5-[(5-phosphoribosylamino)methylideneamino]imidazole-4-carboxamide  (cytosol)
   Genes: 890402.3.393_5.peg

4. 1-(5-phosphoribosyl)-5-[(5-phosphoribosylamino)methylideneamino)imidazole-4-carboxamide isomerase, EC 5.3.1.16
   1-(5-Phosphoribosyl)-5-[(5-phosphoribosylamino)methylideneamino]imidazole-4-carboxamide <=> 5-[(5-phospho-1-deoxyribulos-1-ylamino)methylideneamino]-1-(5-phosphoribosyl)imidazole-4-carboxamide  (cytosol)
   Genes: 890402.3.195_6.peg

5. Imidazole-glycerol-3-phosphate synthase, EC 2.4.2.-
   L-glutamine + 5-[(5-phospho-1-deoxyribulos-1-ylamino)methylideneamino]-1-(5-phosphoribosyl)imidazole-4-carboxamide => 5-Amino-1-(5-Phospho-D-ribosyl)imidazole-4-carboxamide + D-erythro-1-(Imidazol-4-yl)glycerol 3-phosphate + L-glutamate + H+  (cytosol)
   Genes: 890402.3.194_7.peg

6. imidazoleglycerol-phosphate dehydratase, EC 4.2.1.19
   D-erythro-1-(Imidazol-4-yl)glycerol 3-phosphate => H2O + 3-(Imidazol-4-yl)-2-oxopropyl phosphate  (cytosol)
   Genes: 890402.3.192_8.peg

7. Histidinol-phosphate aminotransferase (EC 2.6.1.9)
   2-Oxoglutarate + L-Histidinol phosphate <=> L-glutamate + 3-(Imidazol-4-yl)-2-oxopropyl phosphate  (cytosol)
   Genes: 890402.3.191_9.peg

8. histidinol dehydrogenase, EC 1.1.1.23
   H2O + L-Histidinol + 2 NAD+ => 3 H+ + L-histidine + 2 NADH  (cytosol)
   Genes: 890402.3.190_15.peg

9. Histidase, EC 4.3.1.3
   L-histidine => Ammonium + Urocanate  (cytosol)
   Genes: 890402.8.peg.1559

10. L-histidinol:NAD+ oxidoreductase
   L-Histidinol + NAD+ <=> H+ + L-Histidinal + NADH  (cytosol)
   Genes: 890402.8.peg.187

11. L-histidinal:NAD+ oxidoreductase
   H2O + L-Histidinal + NAD+ => 2 H+ + L-histidine + NADH  (cytosol)
   Genes: 890402.8.peg.187

12. Imidazole Acetaldeyde Dehydrogenase, EC 1.2.1.3
   H2O + imidazole-4-acetaldehyde + NAD+ => 2 H+ + imidazol-4-ylacetate + NADH  (cytosol)
   Genes: 890402.8.peg.906

Subsystem: Histidine metabolism